# Cardiolipin Biosynthesis CL(a-13:0/i-12:0/i-14:0/i-12:0) (SMP0045406, PW046312)

Organism: Homo sapiens
Category: Disease

## Description
Cardiolipin (CL) is an important component of the inner mitochondrial membrane where it constitutes about 20% of the total lipid composition. It is essential for the optimal function of numerous enzymes that are involved in mitochondrial energy metabolism. (Wikipedia) Cardiolipin biosynthesis occurs mainly in the mitochondria, but there also exists an alternative synthesis route for CDP-diacylglycerol that takes place in the endoplasmic reticulum. This second route may supplement this pathway. All membrane-localized enzymes are coloured dark green in the image. First, dihydroxyacetone phosphate (or glycerone phosphate) from glycolysis is used by the cytosolic enzyme glycerol-3-phosphate dehydrogenase [NAD(+)] to synthesize sn-glycerol 3-phosphate. Second, the mitochondrial outer membrane enzyme glycerol-3-phosphate acyltransferase esterifies an acyl-group to the sn-1 position of sn-glycerol 3-phosphate to form 1-acyl-sn-glycerol 3-phosphate (lysophosphatidic acid or LPA). Third, the enzyme 1-acyl-sn-glycerol-3-phosphate acyltransferase converts LPA into phosphatidic acid (PA or 1,2-diacyl-sn-glycerol 3-phosphate) by esterifying an acyl-group to the sn-2 position of the glycerol backbone. PA is then transferred to the inner mitochondrial membrane to continue cardiolipin synthesis. Fourth, magnesium-dependent phosphatidate cytidylyltransferase catalyzes the conversion of PA into CDP-diacylglycerol. Fifth, CDP-diacylglycerol--glycerol-3-phosphate 3-phosphatidyltransferase synthesizes phosphatidylglycerophosphate (PGP). Sixth, phosphatidylglycerophosphatase and protein-tyrosine phosphatase dephosphorylates PGP to form phosphatidylglycerol (PG). Last, cardiolipin synthase catalyzes the synthesis of cardiolipin by transferring a phosphatidyl group from a second CDP-diacylglycerol to PG. It requires a divalent metal cation cofactor. Newly synthesized cardiolipins undergo remodeling, a process carried out by the enzyme tafazzin. A mutated tafazzin gene disrupts this post-synthetic remodeling and causes Barth syndrome (BTHS), an X-linked human disease (PMID: 16973164). BTHS patients seem to lack acyl specificity and consequently, many potential cardiolipin species can exist (PMID: 16226238).

## Proteins
Phosphatidate cytidylyltransferase 2 (CDS2, O95674); Cardiolipin synthase (CRLS1, Q9UJA2); CDP-diacylglycerol--glycerol-3-phosphate 3-phosphatidyltransferase, mitochondrial (PGS1, Q32NB8); Glycerol-3-phosphate acyltransferase 1, mitochondrial (GPAM, Q9HCL2); Glycerol-3-phosphate dehydrogenase [NAD(+)], cytoplasmic (GPD1, P21695); Phosphatidylglycerophosphatase and protein-tyrosine phosphatase 1 (PTPMT1, Q8WUK0); 1-acyl-sn-glycerol-3-phosphate acyltransferase epsilon (AGPAT5, Q9NUQ2)

## Metabolites
Anteisotridecanoyl-CoA; CDP-DG(a-13:0/i-12:0); CDP-DG(i-14:0/i-12:0); CL(a-13:0/i-12:0/i-14:0/i-12:0); Coenzyme A; Cytidine monophosphate; Cytidine triphosphate; Dihydroxyacetone phosphate; Glycerol 3-phosphate; Hydrogen Ion; Isododecanoyl-CoA; LPA(a-13:0/0:0); NAD; NADH; PA(a-13:0/i-12:0); PG(a-13:0/i-12:0); PGP(a-13:0/i-12:0); Phosphate; Pyrophosphate; Water

## Reactions
1. NADH + Dihydroxyacetone phosphate + Hydrogen Ion => NAD + Glycerol 3-phosphate; catalysed by Glycerol-3-phosphate dehydrogenase [NAD(+)], cytoplasmic (GPD1)
2. Anteisotridecanoyl-CoA + Glycerol 3-phosphate => Coenzyme A + LPA(a-13:0/0:0); catalysed by Glycerol-3-phosphate acyltransferase 1, mitochondrial (GPAM)
3. Isododecanoyl-CoA + LPA(a-13:0/0:0) => Coenzyme A + PA(a-13:0/i-12:0); catalysed by 1-acyl-sn-glycerol-3-phosphate acyltransferase epsilon (AGPAT5)
4. PA(a-13:0/i-12:0) + Cytidine triphosphate => CDP-DG(a-13:0/i-12:0) + Pyrophosphate; catalysed by Phosphatidate cytidylyltransferase 2 (CDS2); EC 2.7.7.41
5. CDP-DG(a-13:0/i-12:0) + Glycerol 3-phosphate => Cytidine monophosphate + PGP(a-13:0/i-12:0); catalysed by CDP-diacylglycerol--glycerol-3-phosphate 3-phosphatidyltransferase, mitochondrial (PGS1); EC 2.7.8.5
6. Water + PGP(a-13:0/i-12:0) => PG(a-13:0/i-12:0) + Phosphate; catalysed by Phosphatidylglycerophosphatase and protein-tyrosine phosphatase 1 (PTPMT1)
7. PG(a-13:0/i-12:0) + CDP-DG(i-14:0/i-12:0) => Cytidine monophosphate + CL(a-13:0/i-12:0/i-14:0/i-12:0); catalysed by Cardiolipin synthase (CRLS1)

## Linked pathways
Glycolysis via Dihydroxyacetone phosphate

## References
PMID 16678169, PMID 21173190, PMID 22409430, PMID 18238778, PMID 16460752, PMID 24549054, PMID 7772607, PMID 14702039, PMID 17974005